One subsystem of C_comes_ATCC27758 (cumbof/muODE), a genome-scale metabolic model of an organism or community that the file does not name: 75 reactions and 5 genes.

1. Dodecanoyl-[acyl-carrier protein]:malonyl-CoA C-acyltransferase(decarboxylating, oxoacyl- and enoyl-reducing), EC 1.3.1.9
   H+ + NADH + (2E)-Dodecenoyl-[acp] => NAD + Dodecanoyl-ACP  (cytosol)
   Genes: NZ_DS499514_1_3 or NZ_DS499546_1_42

2. dodecanoyl-[acyl-carrier-protein]:malonyl-[acyl-carrier-protein] C-acyltransferase (decarboxylating), EC 2.3.1.179, 2.3.1.41
   H+ + Dodecanoyl-ACP + Malonyl-acyl-carrierprotein- => CO2 + 3-oxotetradecanoyl-acp + ACP  (cytosol)
   Genes: NZ_DS499514_1_3 or NZ_DS499546_1_41 or NZ_DS499546_1_44

3. (3R)-3-Hydroxytetradecanoyl-[acyl-carrier-protein]:NADP+ oxidoreductase, EC 2.3.1.85, 2.3.1.86
   NADP + HMA <=> H+ + NADPH + 3-oxotetradecanoyl-acp  (cytosol)
   Genes: NZ_DS499514_1_3 or NZ_DS499546_1_43

4. (3R)-3-Hydroxybutanoyl-[acyl-carrier-protein] hydro-lyase, EC 4.2.1.59
   (R)-3-Hydroxybutanoyl-[acyl-carrier protein] => H2O + But-2-enoyl-[acyl-carrier protein]  (cytosol)

5. Butyryl-[acyl-carrier protein]:malonyl-CoA C-acyltransferase(decarboxylating, oxoacyl- and enoyl-reducing), EC 1.3.1.9
   H+ + NADH + But-2-enoyl-[acyl-carrier protein] => NAD + Butyryl-ACP  (cytosol)
   Genes: NZ_DS499514_1_3 or NZ_DS499546_1_42

6. butyryl-[acyl-carrier protein]:malonyl-[acyl-carrier-protein] C-acyltransferase (decarboxylating), EC 2.3.1.179, 2.3.1.41
   H+ + Butyryl-ACP + Malonyl-acyl-carrierprotein- => CO2 + 3-Oxohexanoyl-[acp] + ACP  (cytosol)
   Genes: NZ_DS499514_1_3 or NZ_DS499546_1_41 or NZ_DS499546_1_44

7. (3R)-3-Hydroxyhexanoyl-[acyl-carrier-protein]:NADP+ oxidoreductase, EC 2.3.1.85, 2.3.1.86
   NADP + D-3-Hydroxyhexanoyl-[acp] <=> H+ + NADPH + 3-Oxohexanoyl-[acp]  (cytosol)
   Genes: NZ_DS499514_1_3 or NZ_DS499546_1_43

8. 3-hydroxyacyl-[acyl-carrier-protein] dehydratase (n-C4:0), EC 4.2.1.59
   (R)-3-Hydroxyacyl-[acyl-carrier protein] <=> H2O + But-2-enoyl-[acyl-carrier protein]  (cytosol)

9. (3R)-3-Hydroxybutanoyl-[acyl-carrier-protein] hydro-lyase, EC 2.3.1.85, 2.3.1.86
   D-3-Hydroxyhexanoyl-[acp] <=> H2O + (2E)-Hexenoyl-[acp]  (cytosol)
   Genes: NZ_DS499514_1_3

10. Hexanoyl-[acyl-carrier protein]:malonyl-CoA C-acyltransferase(decarboxylating, oxoacyl- and enoyl-reducing), EC 1.3.1.9
   H+ + NADH + (2E)-Hexenoyl-[acp] => NAD + Hexanoyl-ACP  (cytosol)
   Genes: NZ_DS499514_1_3 or NZ_DS499546_1_42

11. hexanoyl-[acyl-carrier protein]:malonyl-[acyl-carrier-protein] C-acyltransferase (decarboxylating), EC 2.3.1.179, 2.3.1.41
   H+ + Hexanoyl-ACP + Malonyl-acyl-carrierprotein- => CO2 + 3-oxooctanoyl-acp + ACP  (cytosol)
   Genes: NZ_DS499514_1_3 or NZ_DS499546_1_41 or NZ_DS499546_1_44

12. (3R)-3-Hydroxyoctanoyl-[acyl-carrier-protein]:NADP+ oxidoreductase, EC 2.3.1.85, 2.3.1.86
   NADP + (R)-3-Hydroxyoctanoyl-[acyl-carrier protein] <=> H+ + NADPH + 3-oxooctanoyl-acp  (cytosol)
   Genes: NZ_DS499514_1_3 or NZ_DS499546_1_43

13. (3R)-3-Hydroxypalmitoyl-[acyl-carrier-protein] hydro-lyase, EC 2.3.1.85, 2.3.1.86
   R-3-hydroxypalmitoyl-acyl-carrierprotein- <=> H2O + (2E)-Hexadecenoyl-[acp]  (cytosol)
   Genes: NZ_DS499514_1_3

14. Hexadecanoyl-[acyl-carrier protein]:malonyl-CoA C-acyltransferase(decarboxylating, oxoacyl- and enoyl-reducing), EC 1.3.1.9
   H+ + NADH + (2E)-Hexadecenoyl-[acp] => NAD + hexadecanoyl-acp  (cytosol)
   Genes: NZ_DS499514_1_3 or NZ_DS499546_1_42

15. trans hexadecenoyl-[acp] reductase, EC 1.3.1.9
   H+ + NADH + (2E)-Hexadecenoyl-[acp] => NAD + Palmitoyl-ACP  (cytosol)
   Genes: NZ_DS499546_1_42

16. 3-oxoacyl-[acyl-carrier-protein] synthase (n-C18:0), EC 2.3.1.179, 2.3.1.41
   H+ + Malonyl-acyl-carrierprotein- + Palmitoyl-ACP => CO2 + ACP + 3-Oxooctadecanoyl-[acyl-carrier protein]  (cytosol)
   Genes: NZ_DS499546_1_44

17. 3-oxoacyl-[acyl-carrier-protein] reductase (n-C18:0), EC 1.1.1.100
   H+ + NADPH + 3-Oxooctadecanoyl-[acyl-carrier protein] <=> NADP + R-3-Hydroxyoctadecanoyl-acyl-carrierprotein-  (cytosol)
   Genes: NZ_DS499546_1_43

18. 3-hydroxyacyl-[acyl-carrier-protein] dehydratase (n-C18:0), EC 4.2.1.59
   R-3-Hydroxyoctadecanoyl-acyl-carrierprotein- => H2O + trans-octadec-2-enoyl-[acyl-carrier protein]  (cytosol)

19. (3R)-3-Hydroxybutanoyl-[acyl-carrier-protein] hydro-lyase, EC 2.3.1.85, 2.3.1.86
   (R)-3-Hydroxyoctanoyl-[acyl-carrier protein] => H2O + (2E)-Octenoyl-[acp]  (cytosol)
   Genes: NZ_DS499514_1_3

20. Octanoyl-[acyl-carrier protein]:malonyl-CoA C-acyltransferase(decarboxylating, oxoacyl- and enoyl-reducing), EC 1.3.1.9
   H+ + NADH + (2E)-Octenoyl-[acp] => NAD + Octanoyl-ACP  (cytosol)
   Genes: NZ_DS499514_1_3 or NZ_DS499546_1_42

21. Octanoyl-[acyl-carrier protein]:malonyl-[acyl-carrier-protein] C-acyltransferase (decarboxylating), EC 2.3.1.179, 2.3.1.41
   H+ + Octanoyl-ACP + Malonyl-acyl-carrierprotein- => CO2 + 3-oxodecanoyl-acp + ACP  (cytosol)
   Genes: NZ_DS499514_1_3 or NZ_DS499546_1_41 or NZ_DS499546_1_44

22. (3R)-3-Hydroxydecanoyl-[acyl-carrier-protein]:NADP+ oxidoreductase, EC 2.3.1.85, 2.3.1.86
   H+ + NADPH + 3-oxodecanoyl-acp => NADP + (R)-3-Hydroxydecanoyl-[acyl-carrier protein]  (cytosol)
   Genes: NZ_DS499514_1_3 or NZ_DS499546_1_43

23. (3R)-3-Hydroxybutanoyl-[acyl-carrier-protein] hydro-lyase, EC 2.3.1.85, 2.3.1.86
   (R)-3-Hydroxydecanoyl-[acyl-carrier protein] <=> H2O + (2E)-Decenoyl-[acp]  (cytosol)
   Genes: NZ_DS499514_1_3

24. Decanoyl-[acyl-carrier protein]:malonyl-CoA C-acyltransferase(decarboxylating, oxoacyl- and enoyl-reducing), EC 1.3.1.9
   H+ + NADH + (2E)-Decenoyl-[acp] => NAD + Decanoyl-ACP  (cytosol)
   Genes: NZ_DS499514_1_3 or NZ_DS499546_1_42

25. Decanoyl-[acyl-carrier protein]:malonyl-[acyl-carrier-protein] C-acyltransferase (decarboxylating), EC 2.3.1.179, 2.3.1.41
   H+ + Decanoyl-ACP + Malonyl-acyl-carrierprotein- => CO2 + 3-oxododecanoyl-acp + ACP  (cytosol)
   Genes: NZ_DS499514_1_3 or NZ_DS499546_1_41 or NZ_DS499546_1_44

26. (3R)-3-Hydroxydodecanoyl-[acyl-carrier-protein]:NADP+ oxidoreductase, EC 2.3.1.85, 2.3.1.86
   NADP + D-3-Hydroxydodecanoyl-[acp] <=> H+ + NADPH + 3-oxododecanoyl-acp  (cytosol)
   Genes: NZ_DS499514_1_3 or NZ_DS499546_1_43

27. (3R)-3-Hydroxypalmitoyl-[acyl-carrier-protein] hydro-lyase, EC 2.3.1.85, 2.3.1.86
   HMA <=> H2O + (2E)-Tetradecenoyl-[acp]  (cytosol)
   Genes: NZ_DS499514_1_3

28. Tetradecanoyl-[acyl-carrier protein]:malonyl-CoA C-acyltransferase(decarboxylating, oxoacyl- and enoyl-reducing), EC 1.3.1.9
   H+ + NADH + (2E)-Tetradecenoyl-[acp] => NAD + Myristoyl-ACP  (cytosol)
   Genes: NZ_DS499514_1_3 or NZ_DS499546_1_42

29. Tetradecanoyl-[acyl-carrier protein]:malonyl-[acyl-carrier-protein] C-acyltransferase (decarboxylating), EC 2.3.1.179, 2.3.1.41
   H+ + Myristoyl-ACP + Malonyl-acyl-carrierprotein- => CO2 + 3-oxohexadecanoyl-acp + ACP  (cytosol)
   Genes: NZ_DS499514_1_3 or NZ_DS499546_1_41 or NZ_DS499546_1_44

30. (3R)-3-Hydroxypalmitoyl-[acyl-carrier-protein]:NADP+ oxidoreductase, EC 2.3.1.85, 2.3.1.86
   NADP + R-3-hydroxypalmitoyl-acyl-carrierprotein- <=> H+ + NADPH + 3-oxohexadecanoyl-acp  (cytosol)
   Genes: NZ_DS499514_1_3 or NZ_DS499546_1_43

31. (3R)-3-Hydroxybutanoyl-[acyl-carrier protein]:NADP+ oxidoreductase, EC 2.3.1.85, 2.3.1.86
   NADP + (R)-3-Hydroxybutanoyl-[acyl-carrier protein] <=> H+ + NADPH + Acetoacetyl-ACP  (cytosol)
   Genes: NZ_DS499514_1_3 or NZ_DS499546_1_43

32. Acyl-[acyl-carrier-protein]:malonyl-[acyl-carrier-protein] C-acyltransferase (decarboxylating), EC 2.3.1.179, 2.3.1.41
   H+ + Malonyl-acyl-carrierprotein- + Acetyl-ACP => CO2 + Acetoacetyl-ACP + ACP  (cytosol)
   Genes: NZ_DS499514_1_3 or NZ_DS499546_1_41 or NZ_DS499546_1_44

33. 4-methyl-3-oxo-hexanoyl-ACP:NADP+ oxidoreductase, EC 1.1.1.100
   H+ + NADPH + 4-methyl-3-oxo-hexanoyl-ACP <=> NADP + 4-methyl-3-hydroxy-hexanoyl-ACP  (cytosol)
   Genes: NZ_DS499546_1_43

34. 6-methyl-3-oxo-octanoyl-ACP:NADP+ oxidoreductase, EC 1.1.1.100
   H+ + NADPH + 6-methyl-3-oxo-octanoyl-ACP <=> NADP + 6-methyl-3-hydroxy-octanoyl-ACP  (cytosol)
   Genes: NZ_DS499546_1_43

35. 8-methyl-3-oxo-decanoyl-ACP:NADP+ oxidoreductase, EC 1.1.1.100
   H+ + NADPH + 8-methyl-3-oxo-decanoyl-ACP <=> NADP + 8-methyl-3-hydroxy-decanoyl-ACP  (cytosol)
   Genes: NZ_DS499546_1_43

36. 10-methyl-3-oxo-dodecanoyl-ACP:NADP+ oxidoreductase, EC 1.1.1.100
   H+ + NADPH + 10-methyl-3-oxo-dodecanoyl-ACP <=> NADP + 10-methyl-3-hydroxy-dodecanoyl-ACP  (cytosol)
   Genes: NZ_DS499546_1_43

37. 12-methyl-3-oxo-tetra-decanoyl-ACP:NADP+ oxidoreductase, EC 1.1.1.100
   H+ + NADPH + 12-methyl-3-oxo-tetra-decanoyl-ACP <=> NADP + 12-methyl-3-hydroxy-tetra-decanoyl-ACP  (cytosol)
   Genes: NZ_DS499546_1_43

38. 14-methyl-3-oxo-hexa-decanoyl-ACP:NADP+ oxidoreductase, EC 1.1.1.100
   H+ + NADPH + 14-methyl-3-oxo-hexa-decanoyl-ACP <=> NADP + 14-methyl-3-hydroxy-hexa-decanoyl-ACP  (cytosol)
   Genes: NZ_DS499546_1_43

39. 5-methyl-3-oxo-hexanoyl-ACP:NADP+ oxidoreductase, EC 1.1.1.100
   H+ + NADPH + 5-methyl-3-oxo-hexanoyl-ACP <=> NADP + 5-methyl-3-hydroxy-hexanoyl-ACP  (cytosol)
   Genes: NZ_DS499546_1_43

40. 7-methyl-3-oxo-octanoyl-ACP:NADP+ oxidoreductase, EC 1.1.1.100
   H+ + NADPH + 7-methyl-3-oxo-octanoyl-ACP <=> NADP + 7-methyl-3-hydroxy-octanoyl-ACP  (cytosol)
   Genes: NZ_DS499546_1_43

41. 9-methyl-3-oxo-decanoyl-ACP:NADP+ oxidoreductase, EC 1.1.1.100
   H+ + NADPH + 9-methyl-3-oxo-decanoyl-ACP <=> NADP + 9-methyl-3-hydroxy-decanoyl-ACP  (cytosol)
   Genes: NZ_DS499546_1_43

42. 11-methyl-3-oxo-dodecanoyl-ACP:NADP+ oxidoreductase, EC 1.1.1.100
   H+ + NADPH + 11-methyl-3-oxo-dodecanoyl-ACP <=> NADP + 11-methyl-3-hydroxy-dodecanoyl-ACP  (cytosol)
   Genes: NZ_DS499546_1_43

43. 13-methyl-3-oxo-tetra-decanoyl-ACP:NADP+ oxidoreductase, EC 1.1.1.100
   H+ + NADPH + 13-methyl-3-oxo-tetra-decanoyl-ACP <=> NADP + 13-methyl-3-hydroxy-tetra-decanoyl-ACP  (cytosol)
   Genes: NZ_DS499546_1_43

44. 15-methyl-3-oxo-hexa-decanoyl-ACP:NADP+ oxidoreductase, EC 1.1.1.100
   H+ + NADPH + 15-methyl-3-oxo-hexa-decanoyl-ACP <=> NADP + 15-methyl-3-hydroxy-hexa-decanoyl-ACP  (cytosol)
   Genes: NZ_DS499546_1_43

45. 4-methyl-3-oxo-pentanoyl-ACP:NADP+ oxidoreductase, EC 1.1.1.100
   H+ + NADPH + 4-methyl-3-oxo-pentanoyl-ACP <=> NADP + 4-methyl-3-hydroxy-pentanoyl-ACP  (cytosol)
   Genes: NZ_DS499546_1_43

46. 6-methyl-3-oxo-heptanoyl-ACP:NADP+ oxidoreductase, EC 1.1.1.100
   H+ + NADPH + 6-methyl-3-oxo-heptanoyl-ACP <=> NADP + 6-methyl-3-hydroxy-heptanoyl-ACP  (cytosol)
   Genes: NZ_DS499546_1_43

47. 8-methyl-3-oxo-nonanoyl-ACP:NADP+ oxidoreductase, EC 1.1.1.100
   H+ + NADPH + 8-methyl-3-oxo-nonanoyl-ACP <=> NADP + 8-methyl-3-hydroxy-nonanoyl-ACP  (cytosol)
   Genes: NZ_DS499546_1_43

48. 10-methyl-3-oxo-undecanoyl-ACP:NADP+ oxidoreductase, EC 1.1.1.100
   H+ + NADPH + 10-methyl-3-oxo-undecanoyl-ACP <=> NADP + 10-methyl-3-hydroxy-undecanoyl-ACP  (cytosol)
   Genes: NZ_DS499546_1_43

49. 12-methyl-3-oxo-tridecanoyl-ACP:NADP+ oxidoreductase, EC 1.1.1.100
   H+ + NADPH + 12-methyl-3-oxo-tridecanoyl-ACP <=> NADP + 12-methyl-3-hydroxy-tridecanoyl-ACP  (cytosol)
   Genes: NZ_DS499546_1_43

50. 14-methyl-3-oxo-pentadecanoyl-ACP:NADP+ oxidoreductase, EC 1.1.1.100
   H+ + NADPH + 14-methyl-3-oxo-pentadecanoyl-ACP <=> NADP + 14-methyl-3-hydroxy-pentadecanoyl-ACP  (cytosol)
   Genes: NZ_DS499546_1_43

51. 3-Hydroxyoctodecanoyl-ACP:NADP+ oxidoreductase, EC 1.1.1.100
   H+ + NADPH + 3-Oxooctodecanoyl-ACP <=> NADP + 3-Hydroxyoctodecanoyl-ACP  (cytosol)
   Genes: NZ_DS499546_1_43

52. acyl-[acyl-carrier-protein]:NAD+ oxidoreductase, EC 1.3.1.9
   H+ + NADH + trans-2,3-Dehydroacyl-[acyl-carrier protein] => NAD + Acyl-[acyl-carrier protein]  (cytosol)
   Genes: NZ_DS499546_1_42

53. (3R)-3-Hydroxypalmitoyl-[acyl-carrier protein] hydro-lyase, EC 4.2.1.59
   R-3-hydroxypalmitoyl-acyl-carrierprotein- <=> H2O + 2-Hexadecenoyl-[acyl-carrier protein]  (cytosol)

54. rxn07579, EC 1.3.1.9
   H+ + NADH + (2E)-Octadecenoyl-[acp] => NAD + Stearoyl-[acyl-carrier protein]  (cytosol)
   Genes: NZ_DS499546_1_42

55. 3-oxoacyl-[acyl-carrier-protein] synthase (n-C12:1), EC 2.3.1.179, 2.3.1.41
   H+ + Malonyl-acyl-carrierprotein- + cis-dec-3-enoyl-[acyl-carrier protein] => CO2 + ACP + 3-oxo-cis-dodec-5-enoyl-[acyl-carrier protein]  (cytosol)
   Genes: NZ_DS499546_1_44

56. 3-oxoacyl-[acyl-carrier-protein] reductase (n-C12:1), EC 1.1.1.100
   H+ + NADPH + 3-oxo-cis-dodec-5-enoyl-[acyl-carrier protein] <=> NADP + (R)-3-hydroxy-cis-dodec-5-enoyl-[acyl-carrier protein]  (cytosol)
   Genes: NZ_DS499546_1_43

57. 3-hydroxyacyl-[acyl-carrier-protein] dehydratase (n-C12:1), EC 4.2.1.59
   (R)-3-hydroxy-cis-dodec-5-enoyl-[acyl-carrier protein] => H2O + trans-3-cis-5-dodecenoyl-[acyl-carrier protein]  (cytosol)

58. enoyl-[acyl-carrier-protein] reductase (NADH) (n-C12:1), EC 1.3.1.9
   H+ + NADH + trans-3-cis-5-dodecenoyl-[acyl-carrier protein] <=> NAD + cis-dodec-5-enoyl-[acyl-carrier protein]  (cytosol)
   Genes: NZ_DS499546_1_42

59. 3-oxoacyl-[acyl-carrier-protein] synthase (n-C14:1), EC 2.3.1.179, 2.3.1.41
   H+ + Malonyl-acyl-carrierprotein- + cis-dodec-5-enoyl-[acyl-carrier protein] => CO2 + ACP + 3-oxo-cis-myristol-7-eoyl-[acyl-carrier protein]  (cytosol)
   Genes: NZ_DS499546_1_44

60. 3-oxoacyl-[acyl-carrier-protein] reductase (n-C14:1), EC 1.1.1.100
   H+ + NADPH + 3-oxo-cis-myristol-7-eoyl-[acyl-carrier protein] <=> NADP + (R)-3-hydroxy-cis-myristol-7-eoyl-[acyl-carrier protein]  (cytosol)
   Genes: NZ_DS499546_1_43

61. 3-hydroxyacyl-[acyl-carrier-protein] dehydratase (n-C14:1), EC 4.2.1.59
   (R)-3-hydroxy-cis-myristol-7-eoyl-[acyl-carrier protein] => H2O + trans-3-cis-7-myristoleoyl-[acyl-carrier protein]  (cytosol)

62. enoyl-[acyl-carrier-protein] reductase (NADH) (n-C14:1), EC 1.3.1.9
   H+ + NADH + trans-3-cis-7-myristoleoyl-[acyl-carrier protein] <=> NAD + Tetradecenoyl-ACP  (cytosol)
   Genes: NZ_DS499546_1_42

63. 3-oxoacyl-[acyl-carrier-protein] synthase (n-C16:1), EC 2.3.1.179, 2.3.1.41
   H+ + Malonyl-acyl-carrierprotein- + Tetradecenoyl-ACP => CO2 + ACP + 3-oxo-cis-palm-9-eoyl-[acyl-carrier protein]  (cytosol)
   Genes: NZ_DS499546_1_44

64. 3-oxoacyl-[acyl-carrier-protein] reductase (n-C16:1), EC 1.1.1.100
   H+ + NADPH + 3-oxo-cis-palm-9-eoyl-[acyl-carrier protein] <=> NADP + (R)-3-hydroxy-cis-palm-9-eoyl-[acyl-carrier protein]  (cytosol)
   Genes: NZ_DS499546_1_43

65. 3-hydroxyacyl-[acyl-carrier-protein] dehydratase (n-C16:1), EC 4.2.1.59
   (R)-3-hydroxy-cis-palm-9-eoyl-[acyl-carrier protein] => H2O + trans-3-cis-9-palmitoleoyl-[acyl-carrier protein]  (cytosol)

66. enoyl-[acyl-carrier-protein] reductase (NADH) (n-C16:1), EC 1.3.1.9
   H+ + NADH + trans-3-cis-9-palmitoleoyl-[acyl-carrier protein] <=> NAD + Hexadecenoyl-ACP  (cytosol)
   Genes: NZ_DS499546_1_42

67. 3-oxoacyl-[acyl-carrier-protein] synthase (n-C18:1), EC 2.3.1.179, 2.3.1.41
   H+ + Malonyl-acyl-carrierprotein- + Hexadecenoyl-ACP => CO2 + ACP + 3-oxo-cis-vacc-11-enoyl-[acyl-carrier protein]  (cytosol)
   Genes: NZ_DS499546_1_44

68. 3-oxoacyl-[acyl-carrier-protein] reductase (n-C18:1), EC 1.1.1.100
   H+ + NADPH + 3-oxo-cis-vacc-11-enoyl-[acyl-carrier protein] <=> NADP + (R)-3-hydroxy-cis-vacc-11-enoyl-[acyl-carrier protein]  (cytosol)
   Genes: NZ_DS499546_1_43

69. 3-hydroxyacyl-[acyl-carrier-protein] dehydratase (n-C18:1), EC 4.2.1.59
   (R)-3-hydroxy-cis-vacc-11-enoyl-[acyl-carrier protein] => H2O + trans-3-cis-11-vacceoyl-[acyl-carrier protein]  (cytosol)

70. enoyl-[acyl-carrier-protein] reductase (NADH) (n-C18:1), EC 1.3.1.9
   H+ + NADH + trans-3-cis-11-vacceoyl-[acyl-carrier protein] <=> NAD + Octadecenoyl-ACP  (cytosol)
   Genes: NZ_DS499546_1_42

71. b-ketoacyl synthetase (Iso-C14:0), EC 2.3.1.179, 2.3.1.41
   12 H+ + 8 NADPH + 4 Malonyl-acyl-carrierprotein- + Iso-C6:0 ACP => 4 CO2 + 4 H2O + 8 NADP + 4 ACP + Iso-C14:0 ACP  (cytosol)
   Genes: NZ_DS499546_1_44

72. b-ketoacyl synthetase (Iso-C15:0), EC 2.3.1.179, 2.3.1.41
   12 H+ + 8 NADPH + 4 Malonyl-acyl-carrierprotein- + Iso-C7:0 ACP => 4 CO2 + 4 H2O + 8 NADP + 4 ACP + iso-C15:0 ACP  (cytosol)
   Genes: NZ_DS499546_1_44

73. b-ketoacyl synthetase (C15:0), EC 2.3.1.179, 2.3.1.41
   15 H+ + 10 NADPH + 5 Malonyl-acyl-carrierprotein- + Fatty Acid (n-C5:0 ACP) => 5 CO2 + 5 H2O + 10 NADP + 5 ACP + pentadecanoyl-ACP (n-C15:0ACP)  (cytosol)
   Genes: NZ_DS499546_1_44

74. b-ketoacyl synthetase (Iso-C16:0), EC 2.3.1.179, 2.3.1.41
   15 H+ + 10 NADPH + 5 Malonyl-acyl-carrierprotein- + Iso-C6:0 ACP => 5 CO2 + 5 H2O + 10 NADP + 5 ACP + Iso-C16:0 ACP  (cytosol)
   Genes: NZ_DS499546_1_44

75. b-ketoacyl synthetase (C17:0), EC 2.3.1.179, 2.3.1.41
   18 H+ + 12 NADPH + 6 Malonyl-acyl-carrierprotein- + Fatty Acid (n-C5:0 ACP) => 6 CO2 + 6 H2O + 12 NADP + 6 ACP + heptadecanoyl-ACP (n-C17:0ACP)  (cytosol)
   Genes: NZ_DS499546_1_44

Genes: NZ_DS499514_1_3, NZ_DS499546_1_42, NZ_DS499546_1_43, NZ_DS499546_1_41, NZ_DS499546_1_44

Subsystem: gondoate biosynthesis (anaerobic)